Pathway: D-Amino acid metabolism - Salmonella enterica subsp. enterica serovar Agona SL483
KEGG pathway sea00470
Organism: Salmonella enterica subsp. enterica serovar Agona SL483 (Prokaryotes > Bacteria > Enterobacteria > Salmonella)
The steps and any description are KEGG's general ones. This genome's genes are matched to them by orthology.
Class: Metabolism > Metabolism of other amino acids

Reactions
- D-Ornithine => Putrescine. D-Ornithine <=> Putrescine + CO2 (R12304, EC 4.1.1.116). Catalysed by D-ornithine/D-lysine decarboxylase: SeAg_B2502.
- L-Arginine <=> D-Arginine (R00567, EC 5.1.1.10). Catalysed by amino-acid racemase: SeAg_B3165.
- L-Alanine <=> D-Alanine (R00401, EC 5.1.1.1). Catalysed by alanine racemase: alr (SeAg_B1331), alr (SeAg_B4504).
- D-Alanine => D-Alanyl-D-alanine. ATP + 2 D-Alanine <=> ADP + Orthophosphate + D-Alanyl-D-alanine (R01150, EC 6.3.2.4). Catalysed by D-alanine-D-alanine ligase: SeAg_B0416.
- L-Aspartate <=> D-Aspartate (R00491, EC 5.1.1.13). Catalysed by aspartate racemase: SeAg_B4841.
- L-Glutamine <=> D-Glutamine (R00579, EC 5.1.1.10). Catalysed by amino-acid racemase: SeAg_B3165.
- D-Glutamine => D-Glutamate. D-Glutamine + H2O <=> D-Glutamate + Ammonia (R01579, EC 3.5.1.2). Catalysed by glutaminase: SeAg_B1645.
- D-Glutamate => UDP-N-acetylmuramoyl-L-alanyl-D-glutamate. ATP + UDP-N-acetylmuramoyl-L-alanine + D-Glutamate <=> ADP + Orthophosphate + UDP-N-acetylmuramoyl-L-alanyl-D-glutamate (R02783, EC 6.3.2.9). Catalysed by UDP-N-acetylmuramoylalanine--D-glutamate ligase: murD (SeAg_B0143).
- N-Acetyl-D-glutamate <=> N-Acetyl-L-glutamate (R13097, EC 5.1.1.25). Catalysed by L-Ala-D/L-Glu epimerase / N-acetyl-D-glutamate racemase: SeAg_B1469.
- L-Glutamate <=> D-Glutamate (R00260, EC 5.1.1.3). Catalysed by glutamate racemase: murI (SeAg_B4373).
- L-Serine <=> D-Serine (R00589, EC 5.1.1.10). Catalysed by amino-acid racemase: SeAg_B3165.
- D-Serine <=> Pyruvate. D-Serine <=> Pyruvate + Ammonia (R00221, EC 4.3.1.18). Catalysed by D-serine dehydratase: dsdA (SeAg_B4027).
- L-Ornithine <=> D-Ornithine (R00672, EC 5.1.1.10, 5.1.1.12). Catalysed by ornithine racemase: SeAg_B2500; amino-acid racemase: SeAg_B3165.
- D-Phenylalanine => Phenylpyruvate. D-Phenylalanine + H2O + Quinone <=> Phenylpyruvate + Ammonia + Hydroquinone (R01374, EC 1.4.5.1). Catalysed by D-amino-acid dehydrogenase: SeAg_B1330.
- L-Cysteine <=> D-Cysteine (R00903, EC 5.1.1.10). Catalysed by amino-acid racemase: SeAg_B3165.
- D-Cysteine => Pyruvate. D-Cysteine + H2O <=> Hydrogen sulfide + Ammonia + Pyruvate (R01874, EC 4.4.1.15). Catalysed by D-cysteine desulfhydrase: SeAg_B1167.
- LL-2,6-Diaminoheptanedioate <=> meso-2,6-Diaminoheptanedioate (R02735, EC 5.1.1.7). Catalysed by diaminopimelate epimerase: dapF (SeAg_B4175).
- meso-2,6-Diaminoheptanedioate => L-Lysine. meso-2,6-Diaminoheptanedioate <=> L-Lysine + CO2 (R00451, EC 4.1.1.20). Catalysed by diaminopimelate decarboxylase: lysA (SeAg_B3163).
- L-Lysine <=> D-Lysine (R00460, EC 5.1.1.10). Catalysed by amino-acid racemase: SeAg_B3165.
- D-Lysine => Cadaverine. D-Lysine <=> Cadaverine + CO2 (R12305, EC 4.1.1.116). Catalysed by D-ornithine/D-lysine decarboxylase: SeAg_B2502.

Other genes on the map
- ddlB (SeAg_B0147): D-alanine--D-alanine ligase
